# Homologous recombination - Lactobacillus sp. IBH004
KEGG pathway lach03440
Organism: Lactobacillus sp. IBH004 (Prokaryotes > Bacteria > Bacilli > Lactobacillus)
Derived from the reference map by orthology, which does not show that the pathway is active here.
Only part of this genome's gene assignments is listed here.
Class: Genetic Information Processing > Replication and repair

Genes:
- dnaB (LDX54_01800): replicative DNA helicase [K02314; EC 5.6.2.3]
- LDX54_08950: ATP-binding protein [K02315]
- dnaG (LDX54_06320): DNA primase [K02316; EC 2.7.7.101]
- polA (LDX54_05115): DNA polymerase I [K02335; EC 2.7.7.7]
- dnaN (LDX54_01850): DNA polymerase III subunit beta [K02338; EC 2.7.7.7]
- holA (LDX54_06865): DNA polymerase III subunit delta [K02340; EC 2.7.7.7]
- dnaX (LDX54_04655): DNA polymerase III subunit gamma/tau [K02343; EC 2.7.7.7]
- ssb (LDX54_01820): single-strand DNA-binding protein [K03111]
- ssb (LDX54_08885): single-strand DNA-binding protein [K03111]
- ruvB (LDX54_04780): holliday junction DNA helicase RuvB [K03551; EC 5.6.2.4]
- recA (LDX54_07885): recombination protein RecA [K03553]
- recX (LDX54_08045): regulatory protein [K03565]
- recO (LDX54_06305): DNA repair protein RecO (recombination protein O) [K03584]
- recF (LDX54_01840): DNA replication and repair protein RecF [K03629]
- recN (LDX54_05485): DNA repair protein RecN (Recombination protein N) [K03631]
- recG (LDX54_05565): ATP-dependent DNA helicase RecG [K03655; EC 5.6.2.4]
- recU (LDX54_06505): recombination protein U [K03700]
- priA (LDX54_05510): primosomal protein N' (replication factor Y) (superfamily II helicase) [K04066; EC 5.6.2.4]
- recJ (LDX54_05915): single-stranded-DNA-specific exonuclease [K07462; EC 3.1.-.-]
- dnaI (LDX54_05140): primosomal protein DnaI [K11144]
- addA (LDX54_06465): ATP-dependent helicase/nuclease subunit A [K16898; EC 5.6.2.4, 3.1.-.-]
